Glycerophospholipid metabolism in Staphylococcus aureus M0200 (part 1 of 2)
Subsystem of AGORA2 Staphylococcus aureus M0200, a genome-scale metabolic model of Staphylococcus aureus M0200, version 2.01. It holds 160 reactions and 22 genes.

- 14-methyl-hexa-decanoyl-ACP + CoA <-> acyl carrier protein + fa12coa,Anteiso-C17:0 CoA Anteisoheptadecanoyl-CoA in the cytosol. 14-methyl-hexa-decanoyl-ACP[acyl-carrier-protein] transferase (EC 2.3.1.180), encoded by UGC_RS13500.
- 2-methylbutanoyl-CoA(4-) + acyl carrier protein <-> 2-methylbutanoyl-ACP,2-methylbutyryl-ACP + CoA in the cytosol. 2-methylbutanoyl-CoA[acyl-carrier-protein] transferase (EC 2.3.1.180), encoded by UGC_RS13500.
- 12-methyl-tetra-decanoyl-ACP + CoA <-> acyl carrier protein + fa4coa,Anteiso-C15:0 CoA Anteisopentadecanoyl-CoA in the cytosol. 12-methyl-tetra-decanoyl-ACP[acyl-carrier-protein] transferase (EC 2.3.1.180), encoded by UGC_RS13500.
- acyl carrier protein + isobutyryl-CoA(4-) <-> 2-methylpropionyl-ACP,isobutyryl-ACP + CoA in the cytosol. 2-methylpropionyl-CoA[acyl-carrier-protein] transferase (EC 2.3.1.180), encoded by UGC_RS13500.
- 14-methyl-pentadecanoyl-ACP + CoA <-> acyl carrier protein + fa6coa,Iso-C16:0 CoA Isohexadecanoyl-CoA in the cytosol. 14-methyl-pentadecanoyl-ACP[acyl-carrier-protein] transferase (EC 2.3.1.180), encoded by UGC_RS13500.
- 15-methyl-hexa-decanoyl-ACP + CoA <-> acyl carrier protein + fa11coa, Iso-C17:0 CoA Isoheptadecanoyl-CoA in the cytosol. 15-methyl-hexa-decanoyl-ACP[acyl-carrier-protein] transferase (EC 2.3.1.180), encoded by UGC_RS13500.
- 13-methyl-tetra-decanoyl-ACP + CoA <-> acyl carrier protein + fa3coa,Iso-C15:0 CoA Isopentadecanoyl-CoA in the cytosol. 13-methyl-tetra-decanoyl-ACP[acyl-carrier-protein] transferase (EC 2.3.1.180), encoded by UGC_RS13500.
- 12-methyl-tridecanoyl-ACP + CoA <-> acyl carrier protein + fa1coa,Iso-C14:0 CoA Isotetradecanoyl-CoA in the cytosol. 12-methyl-tridecanoyl-ACP[acyl-carrier-protein] transferase (EC 2.3.1.180), encoded by UGC_RS13500.
- acyl carrier protein + Isovaleryl-CoA <-> 3-methylbutanoyl-ACP,isovaleryl-ACP + CoA in the cytosol. 3-methylbutanoyl-CoA[acyl-carrier-protein] transferase (EC 2.3.1.180), encoded by UGC_RS13500.
- CoA + Palmitoyl-ACP (n-C16:0ACP) <-> acyl carrier protein + Palmitoyl-CoA (n-C16:0CoA) in the cytosol. hexadecanoyl-ACP[acyl-carrier-protein] transferase (EC 2.3.1.180), encoded by UGC_RS13500.
- CoA + Octadecanoyl-ACP (n-C18:0ACP) <-> acyl carrier protein + Stearoyl-CoA (n-C18:0CoA) in the cytosol. stearyl-ACP[acyl-carrier-protein] transferase (EC 2.3.1.180), encoded by UGC_RS13500.
- CoA + Myristoyl-ACP (n-C14:0ACP) <-> acyl carrier protein + Tetradecanoyl-CoA (n-C14:0CoA) in the cytosol. tetradecanoyl-ACP[acyl-carrier-protein] transferase (EC 2.3.1.180), encoded by UGC_RS13500.
- 1-tetradecanoyl-sn-glycerol 3-phosphate + Tetradecanoyl-CoA (n-C14:0CoA) -> CoA + 1,2-ditetradecanoyl-sn-glycerol 3-phosphate in the cytosol. myristoyl-1-acylglycerol-3-phosphate O-acyltransferase (EC 2.3.1.51), encoded by UGC_RS16180.
- CTP + H+ + 1,2-ditetradecanoyl-sn-glycerol 3-phosphate -> CDP-1,2-ditetradecanoylglycerol + Diphosphate in the cytosol. CDP-diacylglycerol synthetase (n-C14:0) (EC 2.7.7.41), encoded by UGC_RS13660.
- CDP-1,2-ditetradecanoylglycerol + Glycerol 3-phosphate -> CMP + H+ + Phosphatidylglycerophosphate (ditetradecanoyl, n-C14:0) in the cytosol. Phosphatidylglycerol synthase (n-C14:0) (EC 2.7.8.5), encoded by UGC_RS13770.
- 1-octadecanoyl-sn-glycerol 3-phosphate + Stearoyl-CoA (n-C18:0CoA) -> CoA + 1,2-dioctadecanoyl-sn-glycerol 3-phosphate in the cytosol. stearoyl-1-acylglycerol-3-phosphate O-acyltransferase (EC 2.3.1.51), encoded by UGC_RS16180.
- CTP + H+ + 1,2-dioctadecanoyl-sn-glycerol 3-phosphate -> CDP-1,2-dioctadecanoylglycerol + Diphosphate in the cytosol. CDP-diacylglycerol synthetase (n-C18:0) (EC 2.7.7.41), encoded by UGC_RS13660.
- CDP-1,2-dioctadecanoylglycerol + Glycerol 3-phosphate -> CMP + H+ + Phosphatidylglycerophosphate (dioctadecanoyl, n-C18:0) in the cytosol. Phosphatidylglycerol synthase (n-C18:0) (EC 2.7.8.5), encoded by UGC_RS13770.
- H2O + Phosphatidylglycerophosphate (dioctadecanoyl, n-C18:0) -> Phosphatidylglycerol (dioctadecanoyl, n-C18:0) + phosphate in the cytosol. phosphatidylglycerol phosphate phosphatase (n-C18:0) (EC 3.1.3.27), no gene assigned.
- 2 Phosphatidylglycerol (dioctadecanoyl, n-C18:0) <-> cardiolipin (tetraoctadecanoyl, n-C18:0) + Glycerol in the cytosol. stearoyl-cardiolipin synthase (EC 2.7.8.-), encoded by UGC_RS13950 or UGC_RS04300.
- 2 Phosphatidylglycerol (ditetradecanoyl, n-C14:0) <-> cardiolipin (tetratetradecanoyl, n-C14:0) + Glycerol in the cytosol. myristoyl-cardiolipin synthase (EC 2.7.8.-), encoded by UGC_RS04300 or UGC_RS13950.
- 2 Phosphatidylglycerol (dihexadecanoyl, n-C16:0) <-> cardiolipin (tetrahexadecanoyl, n-C16:0) + Glycerol in the cytosol. palmitoyl-cardiolipin synthase (EC 2.7.8.-), encoded by UGC_RS13950 or UGC_RS04300.
- 2 Phosphatidylglycerol (12-methyl-tetradecanoyl, anteiso-C15) <-> cardiolipin (12-methyl-tetradecanoyl, anteiso-C15) + Glycerol in the cytosol. anteisopentadecanoyl-cardiolipin synthase (EC 2.7.8.-), encoded by UGC_RS13950 or UGC_RS04300.
- 2 Phosphatidylglycerol (14-methyl-hexadecanoyl, anteiso-C17) <-> cardiolipin (14-methyl-hexadecanoyl, anteiso-C17) + Glycerol in the cytosol. anteisoheptadecanoyl-cardiolipin synthase (EC 2.7.8.-), encoded by UGC_RS04300 or UGC_RS13950.
- 2 Phosphatidylglycerol (12-methyltridecanoyl, iso-C14) <-> cardiolipin (12-methyl-tridecanoyl, iso-C14) + Glycerol in the cytosol. isotetradecanoyl-cardiolipin synthase (EC 2.7.8.-), encoded by UGC_RS04300 or UGC_RS13950.
- 2 Phosphatidylglycerol (13-methyltetradecanoyl, iso-C15) <-> cardiolipin (13-methyl-tetradecanoyl, iso-C15) + Glycerol in the cytosol. isopentadecanoyl-cardiolipin synthase (EC 2.7.8.-), encoded by UGC_RS13950 or UGC_RS04300.
- 2 Phosphatidylglycerol (14-methylpentadecanoyl, iso-C16) <-> cardiolipin (14-methyl-pentadecanoyl, iso-C16) + Glycerol in the cytosol. isohexadecanoyl-cardiolipin synthase (EC 2.7.8.-), encoded by UGC_RS04300 or UGC_RS13950.
- 2 Phosphatidylglycerol (15-methyl-hexadecanoyl, iso-C17) <-> cardiolipin (15-methyl-hexadecanoyl, iso-C17) + Glycerol in the cytosol. isoheptadecanoyl-cardiolipin synthase (EC 2.7.8.-), encoded by UGC_RS04300 or UGC_RS13950.
- ATP + Glycerol -> ADP + Glycerol 3-phosphate + H+ in the cytosol. Glycerol Kinase (EC 2.7.1.30), encoded by UGC_RS13850.
- Dodecanoyl-ACP (n-C12:0ACP) + Glycerol 3-phosphate -> 1-acyl-sn-glycerol 3-phosphate(2-) + acyl carrier protein in the cytosol. glycerol-3-phosphate acyltransferase (C12:0) (EC 2.3.1.15), encoded by UGC_RS13495 and UGC_RS14120.
- 1-acyl-sn-glycerol 3-phosphate(2-) + Dodecanoyl-ACP (n-C12:0ACP) -> acyl carrier protein + 1,2-didodecanoyl-sn-glycerol 3-phosphate in the cytosol. 1-tetradecanoyl-sn-glycerol 3-phosphate O-acyltransferase (n-C12:0) (EC 2.3.1.51), encoded by UGC_RS16180.
- CTP + H+ + 1,2-didodecanoyl-sn-glycerol 3-phosphate -> CDP-1,2-didodecanoylglycerol + Diphosphate in the cytosol. CDP-diacylglycerol synthetase (n-C12:0) (EC 2.7.7.41), encoded by UGC_RS13660.
- CDP-1,2-didodecanoylglycerol + Glycerol 3-phosphate -> CMP + H+ + Phosphatidylglycerophosphate (didodecanoyl, n-C12:0) in the cytosol. Phosphatidylglycerol synthase (n-C12:0) (EC 2.7.8.5), encoded by UGC_RS13770.
- 1-acyl-sn-glycerol 3-phosphate(2-) + H2O -> laurate + Glycerol 3-phosphate + H+ in the cytosol. Lysophospholipase L1 (2-acylglycerophosphotidate, n-C12:0) (EC 3.1.1.5), encoded by UGC_RS16360 or UGC_RS13860.
- Glycerol 3-phosphate + Myristoyl-ACP (n-C14:0ACP) -> 1-tetradecanoyl-sn-glycerol 3-phosphate + acyl carrier protein in the cytosol. glycerol-3-phosphate acyltransferase (C14:0) (EC 2.3.1.15), encoded by UGC_RS13495 and UGC_RS14120.
- 1-tetradecanoyl-sn-glycerol 3-phosphate + Myristoyl-ACP (n-C14:0ACP) -> acyl carrier protein + 1,2-ditetradecanoyl-sn-glycerol 3-phosphate in the cytosol. 1-tetradecanoyl-sn-glycerol 3-phosphate O-acyltransferase (n-C14:0) (EC 2.3.1.51), encoded by UGC_RS16180.
- 1-tetradecanoyl-sn-glycerol 3-phosphate + H2O -> Glycerol 3-phosphate + H+ + tetradecanoate (n-C14:0) in the cytosol. Lysophospholipase L1 (2-acylglycerophosphotidate, n-C14:0) (EC 3.1.1.5), encoded by UGC_RS16360 or UGC_RS13860.
- Glycerol 3-phosphate + cis-tetradec-7-enoyl-[acyl-carrier protein] (n-C14:1) -> 1-tetradec-7-enoyl-sn-glycerol 3-phosphate + acyl carrier protein in the cytosol. glycerol-3-phosphate acyltransferase (C14:1) (EC 2.3.1.15), encoded by UGC_RS13495 and UGC_RS14120.
- 1-tetradec-7-enoyl-sn-glycerol 3-phosphate + cis-tetradec-7-enoyl-[acyl-carrier protein] (n-C14:1) -> acyl carrier protein + 1,2-ditetradec-7-enoyl-sn-glycerol 3-phosphate in the cytosol. 1-tetradec-7-enoyl-sn-glycerol 3-phosphate O-acyltransferase (n-C14:1) (EC 2.3.1.51), encoded by UGC_RS16180.
- CTP + H+ + 1,2-ditetradec-7-enoyl-sn-glycerol 3-phosphate -> CDP-1,2-ditetradec-7-enoylglycerol + Diphosphate in the cytosol. CDP-diacylglycerol synthetase (n-C14:1) (EC 2.7.7.41), encoded by UGC_RS13660.
- CDP-1,2-ditetradec-7-enoylglycerol + Glycerol 3-phosphate -> CMP + H+ + Phosphatidylglycerophosphate (ditetradec-7-enoyl, n-C14:1) in the cytosol. Phosphatidylglycerol synthase (n-C14:1) (EC 2.7.8.5), encoded by UGC_RS13770.
- 1-tetradec-7-enoyl-sn-glycerol 3-phosphate + H2O -> Glycerol 3-phosphate + H+ + tetradecenoate (n-C14:1) in the cytosol. Lysophospholipase L1 (2-acylglycerophosphotidate, n-C14:1) (EC 3.1.1.5), encoded by UGC_RS16360 or UGC_RS13860.
- Glycerol 3-phosphate + Palmitoyl-ACP (n-C16:0ACP) -> 1-hexadecanoyl-sn-glycerol 3-phosphate + acyl carrier protein in the cytosol. glycerol-3-phosphate acyltransferase (C16:0) (EC 2.3.1.15), encoded by UGC_RS13495 and UGC_RS14120.
- 1-hexadecanoyl-sn-glycerol 3-phosphate + Palmitoyl-CoA (n-C16:0CoA) -> CoA + 1,2-dihexadecanoyl-sn-glycerol 3-phosphate in the cytosol. palmitoyl-1-acylglycerol-3-phosphate O-acyltransferase (EC 2.3.1.51), encoded by UGC_RS16180.
- CTP + H+ + 1,2-dihexadecanoyl-sn-glycerol 3-phosphate -> CDP-1,2-dihexadecanoylglycerol + Diphosphate in the cytosol. CDP-diacylglycerol synthetase (n-C16:0) (EC 2.7.7.41), encoded by UGC_RS13660.
- CDP-1,2-dihexadecanoylglycerol + Glycerol 3-phosphate -> CMP + H+ + Phosphatidylglycerophosphate (dihexadecanoyl, n-C16:0) in the cytosol. Phosphatidylglycerol synthase (n-C16:0) (EC 2.7.8.5), encoded by UGC_RS13770.
- 1-hexadecanoyl-sn-glycerol 3-phosphate + Palmitoyl-ACP (n-C16:0ACP) -> acyl carrier protein + 1,2-dihexadecanoyl-sn-glycerol 3-phosphate in the cytosol. 1-hexadecanoyl-sn-glycerol 3-phosphate O-acyltransferase (n-C16:0) (EC 2.3.1.51), encoded by UGC_RS16180.
- 1-hexadecanoyl-sn-glycerol 3-phosphate + H2O -> Glycerol 3-phosphate + H+ + Hexadecanoate (n-C16:0) in the cytosol. Lysophospholipase L1 (2-acylglycerophosphotidate, n-C16:0) (EC 3.1.1.5), encoded by UGC_RS13860 or UGC_RS16360.
- Glycerol 3-phosphate + cis-hexadec-9-enoyl-[acyl-carrier protein] (n-C16:1) -> 1-hexadec-9-enoyl-sn-glycerol 3-phosphate + acyl carrier protein in the cytosol. glycerol-3-phosphate acyltransferase (C16:1) (EC 2.3.1.15), encoded by UGC_RS13495 and UGC_RS14120.
- 1-hexadec-9-enoyl-sn-glycerol 3-phosphate + cis-hexadec-9-enoyl-[acyl-carrier protein] (n-C16:1) -> acyl carrier protein + 1,2-dihexadec-9-enoyl-sn-glycerol 3-phosphate in the cytosol. 1-hexadec-7-enoyl-sn-glycerol 3-phosphate O-acyltransferase (n-C16:1) (EC 2.3.1.51), encoded by UGC_RS16180.
- CTP + H+ + 1,2-dihexadec-9-enoyl-sn-glycerol 3-phosphate -> CDP-1,2-dihexadec-9-enoylglycerol + Diphosphate in the cytosol. CDP-diacylglycerol synthetase (n-C16:1) (EC 2.7.7.41), encoded by UGC_RS13660.
- CDP-1,2-dihexadec-9-enoylglycerol + Glycerol 3-phosphate -> CMP + H+ + Phosphatidylglycerophosphate (dihexadec-9-enoyl, n-C16:1) in the cytosol. Phosphatidylglycerol synthase (n-C16:1) (EC 2.7.8.5), encoded by UGC_RS13770.
- 1-hexadec-9-enoyl-sn-glycerol 3-phosphate + H2O -> Glycerol 3-phosphate + H+ + Hexadecenoate (n-C16:1) in the cytosol. Lysophospholipase L1 (2-acylglycerophosphotidate, n-C16:1) (EC 3.1.1.5), encoded by UGC_RS13860 or UGC_RS16360.
- Glycerol 3-phosphate + Octadecanoyl-ACP (n-C18:0ACP) -> 1-octadecanoyl-sn-glycerol 3-phosphate + acyl carrier protein in the cytosol. glycerol-3-phosphate acyltransferase (C18:0) (EC 2.3.1.15), encoded by UGC_RS13495 and UGC_RS14120.
- 1-octadecanoyl-sn-glycerol 3-phosphate + Octadecanoyl-ACP (n-C18:0ACP) -> acyl carrier protein + 1,2-dioctadecanoyl-sn-glycerol 3-phosphate in the cytosol. 1-octadecanoyl-sn-glycerol 3-phosphate O-acyltransferase (n-C18:0) (EC 2.3.1.51), encoded by UGC_RS16180.
- H2O + 1,2-dioctadecanoyl-sn-glycerol 3-phosphate -> 1,2-Diacyl-sn-glycerol (dioctadecanoyl, n-C18:0) + phosphate in the cytosol. Phosphatidate phosphatase (n-C18:0) (EC 3.1.3.4), no gene assigned.
- 1,2-Diacyl-sn-glycerol (dioctadecanoyl, n-C18:0) + ATP -> ADP + H+ + 1,2-dioctadecanoyl-sn-glycerol 3-phosphate in the cytosol. diacylglycerol kinase (n-C18:0) (EC 2.7.1.107), encoded by UGC_RS15455.
- 1-octadecanoyl-sn-glycerol 3-phosphate + H2O -> Glycerol 3-phosphate + H+ + octadecanoate (n-C18:0) in the cytosol. Lysophospholipase L1 (2-acylglycerophosphotidate, n-C18:0) (EC 3.1.1.5), encoded by UGC_RS16360 or UGC_RS13860.
- Glycerol 3-phosphate + cis-octadec-11-enoyl-[acyl-carrier protein] (n-C18:1) -> 1-octadec-11-enoyl-sn-glycerol 3-phosphate + acyl carrier protein in the cytosol. glycerol-3-phosphate acyltransferase (C18:1) (EC 2.3.1.15), encoded by UGC_RS13495 and UGC_RS14120.
- 1-octadec-11-enoyl-sn-glycerol 3-phosphate + cis-octadec-11-enoyl-[acyl-carrier protein] (n-C18:1) -> acyl carrier protein + 1,2-dioctadec-11-enoyl-sn-glycerol 3-phosphate in the cytosol. 1-octadec-7-enoyl-sn-glycerol 3-phosphate O-acyltransferase (n-C18:1) (EC 2.3.1.51), encoded by UGC_RS16180.
- CTP + H+ + 1,2-dioctadec-11-enoyl-sn-glycerol 3-phosphate -> CDP-1,2-dioctadec-11-enoylglycerol + Diphosphate in the cytosol. CDP-diacylglycerol synthetase (n-C18:1) (EC 2.7.7.41), encoded by UGC_RS13660.
- CDP-1,2-dioctadec-11-enoylglycerol + Glycerol 3-phosphate -> CMP + H+ + Phosphatidylglycerophosphate (dioctadec-11-enoyl, n-C18:1) in the cytosol. Phosphatidylglycerol synthase (n-C18:1) (EC 2.7.8.5), encoded by UGC_RS13770.
- 1-octadec-11-enoyl-sn-glycerol 3-phosphate + H2O -> Glycerol 3-phosphate + H+ + octadecenoate (n-C18:1) in the cytosol. Lysophospholipase L1 (2-acylglycerophosphotidate, n-C18:1) (EC 3.1.1.5), encoded by UGC_RS13860 or UGC_RS16360.
- fa4coa,Anteiso-C15:0 CoA Anteisopentadecanoyl-CoA + Glycerol 3-phosphate + H+ -> 1-anteisopentadecanoyl-sn-glycerol 3-phosphate (12-methyl-tetradecanoyl, anteiso-C15) + CoA in the cytosol. anteisopentadecanoyl-glycerol-3-phosphate O-acyltransferase (EC 2.3.1.15), encoded by UGC_RS13495 and UGC_RS14120.
- 1-anteisopentadecanoyl-sn-glycerol 3-phosphate (12-methyl-tetradecanoyl, anteiso-C15) + fa4coa,Anteiso-C15:0 CoA Anteisopentadecanoyl-CoA -> CoA + H+ + 1,2-dianteisopentadecanoyl-sn-glycerol 3-phosphate (12-methyl-tetradecanoyl, anteiso-C15) in the cytosol. anteisopentadecanoyl-1-acylglycerol-3-phosphate O-acyltransferase (EC 2.3.1.51), encoded by UGC_RS16180.
- CTP + H+ + 1,2-dianteisopentadecanoyl-sn-glycerol 3-phosphate (12-methyl-tetradecanoyl, anteiso-C15) -> CDP-1,2-dianteisopentadecanoylglycerol (12-methyl-tetradecanoyl, anteiso-C15) + Diphosphate in the cytosol. anteisopentadecanoyl-phosphatidate cytidylyltransferase (EC 2.7.7.41), encoded by UGC_RS13660.
- CDP-1,2-dianteisopentadecanoylglycerol (12-methyl-tetradecanoyl, anteiso-C15) + Glycerol 3-phosphate -> CMP + H+ + Phosphatidylglycerophosphate (12-methyl-tetradecanoyl, anteiso-C15) in the cytosol. anteisopentadecanoyl-CDPdiacylglycerolsn-glycerol-3-phosphate 3-phosphatidyltransferase (EC 2.7.8.5), encoded by UGC_RS13770.
- fa12coa,Anteiso-C17:0 CoA Anteisoheptadecanoyl-CoA + Glycerol 3-phosphate -> 1-anteisoheptadecanoyl-sn-glycerol 3-phosphate (14-methyl-hexadecanoyl, anteiso-C17) + CoA in the cytosol. anteisoheptadecanoyl-glycerol-3-phosphate O-acyltransferase (EC 2.3.1.15), encoded by UGC_RS14120 and UGC_RS13495.
- 1-anteisoheptadecanoyl-sn-glycerol 3-phosphate (14-methyl-hexadecanoyl, anteiso-C17) + fa12coa,Anteiso-C17:0 CoA Anteisoheptadecanoyl-CoA -> CoA + 1,2-dianteisoheptadecanoyl-sn-glycerol 3-phosphate (14-methyl-hexadecanoyl, anteiso-C17) in the cytosol. anteisoheptadecanoyl-1-acylglycerol-3-phosphate O-acyltransferase (EC 2.3.1.51), encoded by UGC_RS16180.
- CTP + H+ + 1,2-dianteisoheptadecanoyl-sn-glycerol 3-phosphate (14-methyl-hexadecanoyl, anteiso-C17) -> CDP-1,2-dianteisoheptadecanoylglycerol (14-methyl-hexadecanoyl, anteiso-C17) + Diphosphate in the cytosol. anteisoheptadecanoyl-phosphatidate cytidylyltransferase (EC 2.7.7.41), encoded by UGC_RS13660.
- CDP-1,2-dianteisoheptadecanoylglycerol (14-methyl-hexadecanoyl, anteiso-C17) + Glycerol 3-phosphate -> CMP + H+ + Phosphatidylglycerophosphate (14-methyl-hexadecanoyl, anteiso-C17) in the cytosol. anteisoheptadecanoyl-CDPdiacylglycerolsn-glycerol-3-phosphate 3-phosphatidyltransferase (EC 2.7.8.5), encoded by UGC_RS13770.
- H2O + Phosphatidylglycerophosphate (14-methyl-hexadecanoyl, anteiso-C17) -> Phosphatidylglycerol (14-methyl-hexadecanoyl, anteiso-C17) + phosphate in the cytosol. anteisoheptadecanoyl-Phosphatidylglycerophosphate phosphohydrolase (EC 3.1.3.27), no gene assigned.
- CDP-1,2-dianteisoheptadecanoylglycerol (14-methyl-hexadecanoyl, anteiso-C17) + L-serine -> CMP + H+ + Phosphatidylserine (14-methyl-hexadecanoyl, anteiso-C17) in the cytosol. anteisoheptadecanoyl-CDPdiacylglycerol-serine O-phosphatidyltransferase (EC 2.7.8.8), no gene assigned.
- H+ + Phosphatidylserine (14-methyl-hexadecanoyl, anteiso-C17) -> CO2 + Phosphatidylethanolamine (14-methyl-hexadecanoyl, anteiso-C17) in the cytosol. anteisoheptadecanoyl-phosphatidylserine decarboxylase (EC 4.1.1.65), no gene assigned.
- H2O + 1,2-dianteisoheptadecanoyl-sn-glycerol 3-phosphate (14-methyl-hexadecanoyl, anteiso-C17) -> 1,2-Dianteisoheptadecanoyl-sn-glycerol + phosphate in the cytosol. anteisoheptadecanoyl-phosphatidic acid phosphatase (EC 3.1.3.4), no gene assigned.
- 1,2-Dianteisoheptadecanoyl-sn-glycerol + UDPglucose <-> H+ + Monoglucosyl-1,2 dianteisoheptadecanoylglycerol + UDP in the cytosol. anteisoheptadecanoyl-UDP-glucosyltransferase (monoglucosyl), encoded by UGC_RS12455.
- Monoglucosyl-1,2 dianteisoheptadecanoylglycerol + UDPglucose <-> Diglucosyl-1,2 dianteisoheptadecanoylglycerol + H+ + UDP in the cytosol. anteisoheptadecanoyl-UDP-glucosyltransferase (diglucosyl), encoded by UGC_RS12455.
- 1,2-Dianteisoheptadecanoyl-sn-glycerol + ATP -> ADP + H+ + 1,2-dianteisoheptadecanoyl-sn-glycerol 3-phosphate (14-methyl-hexadecanoyl, anteiso-C17) in the cytosol. anteisoheptadecanoyl-Diacylglycerol kinase (EC 2.7.1.107), encoded by UGC_RS15455.
- Glycerol 3-phosphate + H+ + fa1coa,Iso-C14:0 CoA Isotetradecanoyl-CoA -> 1-isotetradecanoyl-sn-glycerol 3-phosphate (12-methyl-tridecanoyl, iso-C14) + CoA in the cytosol. isotetradecanoyl-glycerol-3-phosphate O-acyltransferase (EC 2.3.1.15), encoded by UGC_RS13495 and UGC_RS14120.
- 1-isotetradecanoyl-sn-glycerol 3-phosphate (12-methyl-tridecanoyl, iso-C14) + fa1coa,Iso-C14:0 CoA Isotetradecanoyl-CoA -> CoA + H+ + 1,2-diisotetradecanoyl-sn-glycerol 3-phosphate (12-methyl-tridecanoyl, iso-C14) in the cytosol. isotetradecanoyl-1-acylglycerol-3-phosphate O-acyltransferase (EC 2.3.1.51), encoded by UGC_RS16180.
- CTP + H+ + 1,2-diisotetradecanoyl-sn-glycerol 3-phosphate (12-methyl-tridecanoyl, iso-C14) -> CDP-1,2-diisotetradecanoylglycerol (12-methyl-tridecanoyl, iso-C14) + Diphosphate in the cytosol. isotetradecanoyl-phosphatidate cytidylyltransferase (EC 2.7.7.41), encoded by UGC_RS13660.